Transport, extracellular in an organism or community that the file does not name (part 7 of 17)
Subsystem of bigg_universe (cdanielmachado/carveme), a genome-scale metabolic model of an organism or community that the file does not name. It holds 2866 reactions.
The model file names no subsystems; reactions are grouped by the subsystem or pathway that their identifiers have in BiGG, VMH, KEGG or MetaCyc, so a group may be only a fragment of its pathway.

938. Y+LAT2 Utilized transport (r1746)
   L-Isoleucine [cytosol] + L-Methionine [extracellular space] + Sodium [extracellular space] <-> L-Isoleucine [extracellular space] + L-Methionine [cytosol] + Sodium [cytosol]
   MetaNetX MNXR105673

939. Y+LAT2 Utilized transport (r1761)
   L-Isoleucine [cytosol] + Sodium [extracellular space] + L-Tryptophan [extracellular space] <-> L-Isoleucine [extracellular space] + Sodium [cytosol] + L-Tryptophan [cytosol]
   MetaNetX MNXR105688

940. Y+LAT2 Utilized transport (r1776)
   L-Isoleucine [cytosol] + Sodium [extracellular space] + L-Phenylalanine [extracellular space] <-> L-Isoleucine [extracellular space] + Sodium [cytosol] + L-Phenylalanine [cytosol]
   MetaNetX MNXR105703

941. Y+LAT2 Utilized transport (r1791)
   L-Isoleucine [cytosol] + Sodium [extracellular space] + L-Tyrosine [extracellular space] <-> L-Isoleucine [extracellular space] + Sodium [cytosol] + L-Tyrosine [cytosol]
   MetaNetX MNXR105718

942. Y+LAT2 Utilized transport (r1821)
   L-Isoleucine [cytosol] + L-Leucine [extracellular space] + Sodium [extracellular space] <-> L-Isoleucine [extracellular space] + L-Leucine [cytosol] + Sodium [cytosol]
   MetaNetX MNXR105743

943. Y+LAT2 Utilized transport (r1836)
   L-Isoleucine [cytosol] + Sodium [extracellular space] + L-Proline [extracellular space] <-> L-Isoleucine [extracellular space] + Sodium [cytosol] + L-Proline [cytosol]
   MetaNetX MNXR105758

944. Y+LAT2 Utilized transport (r1866)
   L-Isoleucine [cytosol] + Sodium [extracellular space] + L-Valine [extracellular space] <-> L-Isoleucine [extracellular space] + Sodium [cytosol] + L-Valine [cytosol]
   MetaNetX MNXR105783

945. Y+LAT2 Utilized transport (r1881)
   L-Isoleucine [cytosol] + Sodium [extracellular space] + L-Threonine [extracellular space] <-> L-Isoleucine [extracellular space] + Sodium [cytosol] + L-Threonine [cytosol]
   MetaNetX MNXR105793

946. Y+LAT2 Utilized transport (r1900)
   L-Isoleucine [extracellular space] + Sodium [extracellular space] + L-Serine [cytosol] <-> L-Isoleucine [cytosol] + Sodium [cytosol] + L-Serine [extracellular space]
   MetaNetX MNXR105812

947. Y+LAT2 Utilized transport (r1901)
   L-Isoleucine [extracellular space] + L-Methionine [cytosol] + Sodium [extracellular space] <-> L-Isoleucine [cytosol] + L-Methionine [extracellular space] + Sodium [cytosol]
   MetaNetX MNXR105813

948. Y+LAT2 Utilized transport (r1902)
   L-Isoleucine [extracellular space] + Sodium [extracellular space] + L-Tryptophan [cytosol] <-> L-Isoleucine [cytosol] + Sodium [cytosol] + L-Tryptophan [extracellular space]
   MetaNetX MNXR105814

949. Y+LAT2 Utilized transport (r1903)
   L-Isoleucine [extracellular space] + Sodium [extracellular space] + L-Phenylalanine [cytosol] <-> L-Isoleucine [cytosol] + Sodium [cytosol] + L-Phenylalanine [extracellular space]
   MetaNetX MNXR105815

950. Y+LAT2 Utilized transport (r1904)
   L-Isoleucine [extracellular space] + Sodium [extracellular space] + L-Tyrosine [cytosol] <-> L-Isoleucine [cytosol] + Sodium [cytosol] + L-Tyrosine [extracellular space]
   MetaNetX MNXR105816

951. Y+LAT2 Utilized transport (r1906)
   L-Isoleucine [extracellular space] + L-Leucine [cytosol] + Sodium [extracellular space] <-> L-Isoleucine [cytosol] + L-Leucine [extracellular space] + Sodium [cytosol]
   MetaNetX MNXR105818

952. Y+LAT2 Utilized transport (r1907)
   L-Isoleucine [extracellular space] + Sodium [extracellular space] + L-Proline [cytosol] <-> L-Isoleucine [cytosol] + Sodium [cytosol] + L-Proline [extracellular space]
   MetaNetX MNXR105819

953. Y+LAT2 Utilized transport (r1909)
   L-Isoleucine [extracellular space] + Sodium [extracellular space] + L-Valine [cytosol] <-> L-Isoleucine [cytosol] + Sodium [cytosol] + L-Valine [extracellular space]
   MetaNetX MNXR105821

954. Y+LAT2 Utilized transport (r1910)
   L-Isoleucine [extracellular space] + Sodium [extracellular space] + L-Threonine [cytosol] <-> L-Isoleucine [cytosol] + Sodium [cytosol] + L-Threonine [extracellular space]
   MetaNetX MNXR105822

955. Y+LAT2 Utilized transport (r1987)
   L-Isoleucine [extracellular space] + L-Lysine [cytosol] + Sodium [extracellular space] <-> L-Isoleucine [cytosol] + L-Lysine [extracellular space] + Sodium [cytosol]
   MetaNetX MNXR105898

956. Y+LAT2 Utilized transport (r1989)
   L-Isoleucine [extracellular space] + Sodium [extracellular space] + Ornithine [cytosol] <-> L-Isoleucine [cytosol] + Sodium [cytosol] + Ornithine [extracellular space]
   MetaNetX MNXR105900

957. Amino Acid-Polyamine-Organocation (APC) TCDB:2.A.3.8.15 (r2007)
   L-Isoleucine [cytosol] + L-Lysine [extracellular space] <-> L-Isoleucine [extracellular space] + L-Lysine [cytosol]
   MetaNetX MNXR105918

958. Amino Acid-Polyamine-Organocation (APC) TCDB:2.A.3.8.15 (r2039)
   L-Isoleucine [cytosol] + Ornithine [extracellular space] <-> L-Isoleucine [extracellular space] + Ornithine [cytosol]
   MetaNetX MNXR105948

959. Ornithine transport via diffusion (ORNt)
   Ornithine [extracellular space] <-> Ornithine [cytosol]
   MetaNetX MNXR102223

960. Orntithine reversible transport in via proton symport (ORNt2r)
   H+ [extracellular space] + Ornithine [extracellular space] <-> H+ [cytosol] + Ornithine [cytosol]
   MetaNetX MNXR102224

961. Putrescine/ornithine antiporter (PTRCORNt7)
   Ornithine [cytosol] + Putrescine [extracellular space] <-> Ornithine [extracellular space] + Putrescine [cytosol]
   Rhea 28827, 28828; MetaNetX MNXR103336

962. Y+LAT2 Utilized transport (r1929)
   Sodium [extracellular space] + Ornithine [cytosol] + L-Serine [extracellular space] <-> Sodium [cytosol] + Ornithine [extracellular space] + L-Serine [cytosol]
   MetaNetX MNXR105840

963. Y+LAT2 Utilized transport (r1934)
   L-Methionine [extracellular space] + Sodium [extracellular space] + Ornithine [cytosol] <-> L-Methionine [cytosol] + Sodium [cytosol] + Ornithine [extracellular space]
   MetaNetX MNXR105845

964. Methionine/Leucine exchange (Met in) (METLEUex)
   L-Leucine [cytosol] + L-Methionine [extracellular space] <-> L-Leucine [extracellular space] + L-Methionine [cytosol]
   MetaNetX MNXR101477

965. Transport of L-Leucine into the cell and efflux of L-Phenylalanine out of the cell by LAT2 on the basolateral surfaces of kidney and intestine and Amino Acid-Polyamine-Organocation (APC) TCDB:2.A.3.8.1 (LEUPHELAT2tc)
   L-Leucine [extracellular space] + L-Phenylalanine [cytosol] <-> L-Leucine [cytosol] + L-Phenylalanine [extracellular space]
   MetaNetX MNXR101052

966. L-leucine transport in via sodium symport (LEUt4)
   L-Leucine [extracellular space] + Sodium [extracellular space] <-> L-Leucine [cytosol] + Sodium [cytosol]
   Rhea 29263, 29264; MetaNetX MNXR101056

967. L-leucine transport via diffusion (LEUtec)
   L-Leucine [extracellular space] <-> L-Leucine [cytosol]
   MetaNetX MNXR101057

968. Transport of L-Kynurenine (LKYNRtr3)
   L Kynurenine [extracellular space] + L-Leucine [cytosol] <-> L Kynurenine [cytosol] + L-Leucine [extracellular space]

969. Transport of L-Kynurenine (LKYNRtr)
   L Kynurenine [extracellular space] <-> L Kynurenine [cytosol]

970. Transport of L-Kynurenine (LKYNRtr2)
   L Kynurenine [extracellular space] + L-Phenylalanine [cytosol] <-> L Kynurenine [cytosol] + L-Phenylalanine [extracellular space]

971. L-phenylalanine transport in via sodium symport (PHEt4)
   Sodium [extracellular space] + L-Phenylalanine [extracellular space] <-> Sodium [cytosol] + L-Phenylalanine [cytosol]
   MetaNetX MNXR102636

972. L-phenylalanine transport via diffusion (extracellular to cytosol) (PHEtec)
   L-Phenylalanine [extracellular space] <-> L-Phenylalanine [cytosol]
   Rhea 27950, 27951; MetaNetX MNXR102637

973. Transport of L-Threonine into the cell and efflux of L-Phenylalanine out of the cell by LAT2 on the basolateral surfaces of kidney and intestine and Amino Acid-Polyamine-Organocation (APC) TCDB:2.A.3.8.1 (THRPHELAT2tc)
   L-Phenylalanine [cytosol] + L-Threonine [extracellular space] <-> L-Phenylalanine [extracellular space] + L-Threonine [cytosol]
   MetaNetX MNXR104844

974. Transport of L-Tyrosine into the cell and efflux of L-Phenylalanine out of the cell by LAT2 on the basolateral surfaces of kidney and intestine and Amino Acid-Polyamine-Organocation (APC) TCDB:2.A.3.8.1 (TYRPHELAT2tc)
   L-Phenylalanine [cytosol] + L-Tyrosine [extracellular space] <-> L-Phenylalanine [extracellular space] + L-Tyrosine [cytosol]
   MetaNetX MNXR104997

975. Transport of L-Valine into the cell and efflux of L-Phenylalanine out of the cell by LAT2 on the basolateral surfaces of kidney and intestine and Amino Acid-Polyamine-Organocation (APC) TCDB:2.A.3.8.1 (VALPHELAT2tc)
   L-Phenylalanine [cytosol] + L-Valine [extracellular space] <-> L-Phenylalanine [extracellular space] + L-Valine [cytosol]
   MetaNetX MNXR105185

976. Amino Acid-Polyamine-Organocation (APC) TCDB:2.A.3.8.1 (r1587)
   L-Phenylalanine [cytosol] + L-Serine [extracellular space] <-> L-Phenylalanine [extracellular space] + L-Serine [cytosol]
   MetaNetX MNXR105541

977. Amino Acid-Polyamine-Organocation (APC) TCDB:2.A.3.8.1 (r1598)
   L-Methionine [extracellular space] + L-Phenylalanine [cytosol] <-> L-Methionine [cytosol] + L-Phenylalanine [extracellular space]
   MetaNetX MNXR105552

978. L methionine reversible transport via proton symport (METt2r)
   H+ [extracellular space] + L-Methionine [extracellular space] <-> H+ [cytosol] + L-Methionine [cytosol]
   MetaNetX MNXR101490

979. L-methionine transport in via sodium symport (METt4)
   L-Methionine [extracellular space] + Sodium [extracellular space] <-> L-Methionine [cytosol] + Sodium [cytosol]
   MetaNetX MNXR101492

980. L-methionine transport via diffusion (extracellular to cytosol) (METtec)
   L-Methionine [extracellular space] <-> L-Methionine [cytosol]
   MetaNetX MNXR101493

981. Amino Acid-Polyamine-Organocation (APC) TCDB:2.A.3.8.1 (r1585)
   L-Methionine [cytosol] + L-Serine [extracellular space] <-> L-Methionine [extracellular space] + L-Serine [cytosol]
   MetaNetX MNXR105539

982. Amino Acid-Polyamine-Organocation (APC) TCDB:2.A.3.8.1 (r1597)
   L-Methionine [extracellular space] + L-Tryptophan [cytosol] <-> L-Methionine [cytosol] + L-Tryptophan [extracellular space]
   MetaNetX MNXR105551

983. Amino Acid-Polyamine-Organocation (APC) TCDB:2.A.3.8.1 (r1599)
   L-Methionine [extracellular space] + L-Tyrosine [cytosol] <-> L-Methionine [cytosol] + L-Tyrosine [extracellular space]
   MetaNetX MNXR105553

984. Amino Acid-Polyamine-Organocation (APC) TCDB:2.A.3.8.1 (r1602)
   L-Methionine [extracellular space] + L-Proline [cytosol] <-> L-Methionine [cytosol] + L-Proline [extracellular space]
   MetaNetX MNXR105555

985. Amino Acid-Polyamine-Organocation (APC) TCDB:2.A.3.8.1 (r1604)
   L-Methionine [extracellular space] + L-Valine [cytosol] <-> L-Methionine [cytosol] + L-Valine [extracellular space]
   MetaNetX MNXR105557

986. Amino Acid-Polyamine-Organocation (APC) TCDB:2.A.3.8.1 (r1605)
   L-Methionine [extracellular space] + L-Threonine [cytosol] <-> L-Methionine [cytosol] + L-Threonine [extracellular space]
   MetaNetX MNXR105558

987. Y+LAT2 Utilized transport (r1720)
   L-Methionine [cytosol] + Sodium [extracellular space] + L-Serine [extracellular space] <-> L-Methionine [extracellular space] + Sodium [cytosol] + L-Serine [cytosol]
   MetaNetX MNXR105650

988. Y+LAT2 Utilized transport (r1735)
   L-Methionine [extracellular space] + Sodium [extracellular space] + L-Serine [cytosol] <-> L-Methionine [cytosol] + Sodium [cytosol] + L-Serine [extracellular space]
   MetaNetX MNXR105662

989. Y+LAT2 Utilized transport (r1736)
   L-Methionine [extracellular space] + Sodium [extracellular space] + L-Tryptophan [cytosol] <-> L-Methionine [cytosol] + Sodium [cytosol] + L-Tryptophan [extracellular space]
   MetaNetX MNXR105663

990. Y+LAT2 Utilized transport (r1737)
   L-Methionine [extracellular space] + Sodium [extracellular space] + L-Phenylalanine [cytosol] <-> L-Methionine [cytosol] + Sodium [cytosol] + L-Phenylalanine [extracellular space]
   MetaNetX MNXR105664

991. Y+LAT2 Utilized transport (r1738)
   L-Methionine [extracellular space] + Sodium [extracellular space] + L-Tyrosine [cytosol] <-> L-Methionine [cytosol] + Sodium [cytosol] + L-Tyrosine [extracellular space]
   MetaNetX MNXR105665

992. Y+LAT2 Utilized transport (r1740)
   L-Leucine [cytosol] + L-Methionine [extracellular space] + Sodium [extracellular space] <-> L-Leucine [extracellular space] + L-Methionine [cytosol] + Sodium [cytosol]
   MetaNetX MNXR105667

993. Amino Acid-Polyamine-Organocation (APC) TCDB:2.A.3.8.1 (r1590)
   L-Leucine [cytosol] + L-Serine [extracellular space] <-> L-Leucine [extracellular space] + L-Serine [cytosol]
   MetaNetX MNXR105544

994. Amino Acid-Polyamine-Organocation (APC) TCDB:2.A.3.8.1 (r1611)
   L-Leucine [cytosol] + L-Tryptophan [extracellular space] <-> L-Leucine [extracellular space] + L-Tryptophan [cytosol]
   MetaNetX MNXR105564

995. Amino Acid-Polyamine-Organocation (APC) TCDB:2.A.3.8.1 (r1628)
   L-Leucine [cytosol] + L-Tyrosine [extracellular space] <-> L-Leucine [extracellular space] + L-Tyrosine [cytosol]
   MetaNetX MNXR105574

996. Amino Acid-Polyamine-Organocation (APC) TCDB:2.A.3.8.1 (r1642)
   L-Leucine [extracellular space] + L-Proline [cytosol] <-> L-Leucine [cytosol] + L-Proline [extracellular space]
   MetaNetX MNXR105588

997. Amino Acid-Polyamine-Organocation (APC) TCDB:2.A.3.8.1 (r1645)
   L-Leucine [extracellular space] + L-Threonine [cytosol] <-> L-Leucine [cytosol] + L-Threonine [extracellular space]
   MetaNetX MNXR105590

998. Y+LAT2 Utilized transport (r1725)
   L-Leucine [cytosol] + Sodium [extracellular space] + L-Serine [extracellular space] <-> L-Leucine [extracellular space] + Sodium [cytosol] + L-Serine [cytosol]
   MetaNetX MNXR105654

999. Y+LAT2 Utilized transport (r1755)
   L-Leucine [cytosol] + Sodium [extracellular space] + L-Tryptophan [extracellular space] <-> L-Leucine [extracellular space] + Sodium [cytosol] + L-Tryptophan [cytosol]
   MetaNetX MNXR105682

1000. Y+LAT2 Utilized transport (r1770)
   L-Leucine [cytosol] + Sodium [extracellular space] + L-Phenylalanine [extracellular space] <-> L-Leucine [extracellular space] + Sodium [cytosol] + L-Phenylalanine [cytosol]
   MetaNetX MNXR105697

1001. Y+LAT2 Utilized transport (r1785)
   L-Leucine [cytosol] + Sodium [extracellular space] + L-Tyrosine [extracellular space] <-> L-Leucine [extracellular space] + Sodium [cytosol] + L-Tyrosine [cytosol]
   MetaNetX MNXR105712

1002. Y+LAT2 Utilized transport (r1810)
   L-Leucine [extracellular space] + Sodium [extracellular space] + L-Serine [cytosol] <-> L-Leucine [cytosol] + Sodium [cytosol] + L-Serine [extracellular space]
   MetaNetX MNXR105732

1003. Y+LAT2 Utilized transport (r1811)
   L-Leucine [extracellular space] + L-Methionine [cytosol] + Sodium [extracellular space] <-> L-Leucine [cytosol] + L-Methionine [extracellular space] + Sodium [cytosol]
   MetaNetX MNXR105733

1004. Y+LAT2 Utilized transport (r1812)
   L-Leucine [extracellular space] + Sodium [extracellular space] + L-Tryptophan [cytosol] <-> L-Leucine [cytosol] + Sodium [cytosol] + L-Tryptophan [extracellular space]
   MetaNetX MNXR105734

1005. Y+LAT2 Utilized transport (r1813)
   L-Leucine [extracellular space] + Sodium [extracellular space] + L-Phenylalanine [cytosol] <-> L-Leucine [cytosol] + Sodium [cytosol] + L-Phenylalanine [extracellular space]
   MetaNetX MNXR105735

1006. Y+LAT2 Utilized transport (r1814)
   L-Leucine [extracellular space] + Sodium [extracellular space] + L-Tyrosine [cytosol] <-> L-Leucine [cytosol] + Sodium [cytosol] + L-Tyrosine [extracellular space]
   MetaNetX MNXR105736

1007. Y+LAT2 Utilized transport (r1816)
   L-Leucine [extracellular space] + Sodium [extracellular space] + L-Proline [cytosol] <-> L-Leucine [cytosol] + Sodium [cytosol] + L-Proline [extracellular space]
   MetaNetX MNXR105738

1008. Y+LAT2 Utilized transport (r1818)
   L-Leucine [extracellular space] + Sodium [extracellular space] + L-Valine [cytosol] <-> L-Leucine [cytosol] + Sodium [cytosol] + L-Valine [extracellular space]
   MetaNetX MNXR105740

1009. Y+LAT2 Utilized transport (r1819)
   L-Leucine [extracellular space] + Sodium [extracellular space] + L-Threonine [cytosol] <-> L-Leucine [cytosol] + Sodium [cytosol] + L-Threonine [extracellular space]
   MetaNetX MNXR105741

1010. Y+LAT2 Utilized transport (r1831)
   L-Leucine [cytosol] + Sodium [extracellular space] + L-Proline [extracellular space] <-> L-Leucine [extracellular space] + Sodium [cytosol] + L-Proline [cytosol]
   MetaNetX MNXR105753

1011. Y+LAT2 Utilized transport (r1861)
   L-Leucine [cytosol] + Sodium [extracellular space] + L-Valine [extracellular space] <-> L-Leucine [extracellular space] + Sodium [cytosol] + L-Valine [cytosol]
   MetaNetX MNXR105778

1012. Y+LAT2 Utilized transport (r1876)
   L-Leucine [cytosol] + Sodium [extracellular space] + L-Threonine [extracellular space] <-> L-Leucine [extracellular space] + Sodium [cytosol] + L-Threonine [cytosol]
   MetaNetX MNXR105789

1013. Y+LAT2 Utilized transport (r1959)
   L-Leucine [extracellular space] + Sodium [extracellular space] + Ornithine [cytosol] <-> L-Leucine [cytosol] + Sodium [cytosol] + Ornithine [extracellular space]
   MetaNetX MNXR105870

1014. Amino Acid-Polyamine-Organocation (APC) TCDB:2.A.3.8.15 (r2001)
   L-Leucine [cytosol] + L-Lysine [extracellular space] <-> L-Leucine [extracellular space] + L-Lysine [cytosol]
   MetaNetX MNXR105912

1015. Y+LAT2 Utilized transport (r1962)
   L-Lysine [cytosol] + Sodium [extracellular space] + L-Proline [extracellular space] <-> L-Lysine [extracellular space] + Sodium [cytosol] + L-Proline [cytosol]
   MetaNetX MNXR105873

1016. Y+LAT2 Utilized transport (r1972)
   L-Lysine [cytosol] + Sodium [extracellular space] + L-Valine [extracellular space] <-> L-Lysine [extracellular space] + Sodium [cytosol] + L-Valine [cytosol]
   MetaNetX MNXR105883

1017. Y+LAT2 Utilized transport (r1977)
   L-Lysine [cytosol] + Sodium [extracellular space] + L-Threonine [extracellular space] <-> L-Lysine [extracellular space] + Sodium [cytosol] + L-Threonine [cytosol]
   MetaNetX MNXR105888

1018. Amino Acid-Polyamine-Organocation (APC) TCDB:2.A.3.8.15 (r1995)
   L-Lysine [extracellular space] + L-Serine [cytosol] <-> L-Lysine [cytosol] + L-Serine [extracellular space]
   MetaNetX MNXR105906

1019. Amino Acid-Polyamine-Organocation (APC) TCDB:2.A.3.8.15 (r1996)
   L-Lysine [extracellular space] + L-Methionine [cytosol] <-> L-Lysine [cytosol] + L-Methionine [extracellular space]
   MetaNetX MNXR105907

1020. Amino Acid-Polyamine-Organocation (APC) TCDB:2.A.3.8.15 (r1997)
   L-Lysine [extracellular space] + L-Tryptophan [cytosol] <-> L-Lysine [cytosol] + L-Tryptophan [extracellular space]
   MetaNetX MNXR105908

1021. Amino Acid-Polyamine-Organocation (APC) TCDB:2.A.3.8.15 (r1998)
   L-Lysine [extracellular space] + L-Phenylalanine [cytosol] <-> L-Lysine [cytosol] + L-Phenylalanine [extracellular space]
   MetaNetX MNXR105909

1022. Amino Acid-Polyamine-Organocation (APC) TCDB:2.A.3.8.15 (r1999)
   L-Lysine [extracellular space] + L-Tyrosine [cytosol] <-> L-Lysine [cytosol] + L-Tyrosine [extracellular space]
   MetaNetX MNXR105910

1023. Amino Acid-Polyamine-Organocation (APC) TCDB:2.A.3.8.15 (r2002)
   L-Lysine [extracellular space] + L-Proline [cytosol] <-> L-Lysine [cytosol] + L-Proline [extracellular space]
   MetaNetX MNXR105913

1024. Amino Acid-Polyamine-Organocation (APC) TCDB:2.A.3.8.15 (r2004)
   L-Lysine [extracellular space] + L-Valine [cytosol] <-> L-Lysine [cytosol] + L-Valine [extracellular space]
   MetaNetX MNXR105915

1025. Amino Acid-Polyamine-Organocation (APC) TCDB:2.A.3.8.15 (r2005)
   L-Lysine [extracellular space] + L-Threonine [cytosol] <-> L-Lysine [cytosol] + L-Threonine [extracellular space]
   MetaNetX MNXR105916

1026. L-serine/L-threonine Na-dependent exchange (Ser-L in) (SERTHRNaEx)
   Sodium [extracellular space] + L-Serine [extracellular space] + L-Threonine [cytosol] <-> Sodium [cytosol] + L-Serine [cytosol] + L-Threonine [extracellular space]
   MetaNetX MNXR104349

1027. L-serine via sodium symport (SERt4)
   Sodium [extracellular space] + L-Serine [extracellular space] <-> Sodium [cytosol] + L-Serine [cytosol]
   Rhea 29575, 29576; MetaNetX MNXR104346

1028. Serine transport (Na, H coupled) (SERtN1)
   H+ [cytosol] + 2 Sodium [extracellular space] + L-Serine [extracellular space] <-> H+ [extracellular space] + 2 Sodium [cytosol] + L-Serine [cytosol]
   MetaNetX MNXR104353

1029. L-serine/L-threonine Na-dependent exchange (Thr-L in) (THRSERNaEx)
   Sodium [extracellular space] + L-Serine [cytosol] + L-Threonine [extracellular space] <-> Sodium [cytosol] + L-Serine [extracellular space] + L-Threonine [cytosol]
   MetaNetX MNXR104847

1030. Amino Acid-Polyamine-Organocation (APC) TCDB:2.A.3.8.1 (r1586)
   L-Serine [extracellular space] + L-Tryptophan [cytosol] <-> L-Serine [cytosol] + L-Tryptophan [extracellular space]
   MetaNetX MNXR105540

1031. Amino Acid-Polyamine-Organocation (APC) TCDB:2.A.3.8.1 (r1588)
   L-Serine [extracellular space] + L-Tyrosine [cytosol] <-> L-Serine [cytosol] + L-Tyrosine [extracellular space]
   MetaNetX MNXR105542

1032. Amino Acid-Polyamine-Organocation (APC) TCDB:2.A.3.8.1 (r1591)
   L-Proline [cytosol] + L-Serine [extracellular space] <-> L-Proline [extracellular space] + L-Serine [cytosol]
   MetaNetX MNXR105545

1033. Aspartate intake by system ASCT-1 transporter (ASPPROASCT1)
   L-Aspartate [extracellular space] + Sodium [extracellular space] + L-Proline [cytosol] <-> L-Aspartate [cytosol] + Sodium [cytosol] + L-Proline [extracellular space]
   MetaNetX MNXR96096

1034. Aspartate transport via proton symport (2 H) (ASPt2_2)
   L-Aspartate [extracellular space] + 2 H+ [extracellular space] <-> L-Aspartate [cytosol] + 2 H+ [cytosol]
   Rhea 29287, 29288; MetaNetX MNXR96104

1035. L-asparate transport via proton symport (3 H) (ASPt2_3)
   L-Aspartate [extracellular space] + 3 H+ [extracellular space] <-> L-Aspartate [cytosol] + 3 H+ [cytosol]
   MetaNetX MNXR96105

1036. L-aspartate transport via Na, H symport and K antiport (ASPt6)
   L-Aspartate [extracellular space] + H+ [extracellular space] + Potassium [cytosol] + 3 Sodium [extracellular space] <-> L-Aspartate [cytosol] + H+ [cytosol] + Potassium [extracellular space] + 3 Sodium [cytosol]
   MetaNetX MNXR96108

1037. Diffusion of aspartate into blood (ASPte)
   L-Aspartate [cytosol] <-> L-Aspartate [extracellular space]
   MetaNetX MNXR96107

1038. D-aspartate transport via Na, H symport and K antiport (ASPDt6)
   D-Aspartate [extracellular space] + H+ [extracellular space] + Potassium [cytosol] + 3 Sodium [extracellular space] <-> D-Aspartate [cytosol] + H+ [cytosol] + Potassium [extracellular space] + 3 Sodium [cytosol]
   MetaNetX MNXR96082

1039. D-aspartate transport, extracellular (ASPDTDe)
   D-Aspartate [cytosol] <-> D-Aspartate [extracellular space]
   MetaNetX MNXR96081

1040. Glutamate transport via Na, H symport and K antiport (GLUt6)
   L-Glutamate [extracellular space] + H+ [extracellular space] + Potassium [cytosol] + 3 Sodium [extracellular space] <-> L-Glutamate [cytosol] + H+ [cytosol] + Potassium [extracellular space] + 3 Sodium [cytosol]
   MetaNetX MNXR100302

1041. Glutamate intake by system ASCT-1 transporter (GLUPROASCT1)
   L-Glutamate [extracellular space] + Sodium [extracellular space] + L-Proline [cytosol] <-> L-Glutamate [cytosol] + Sodium [cytosol] + L-Proline [extracellular space]
   MetaNetX MNXR100286

1042. L-glutamate secretion via secretory vesicle (ATP driven) (GLUVESSEC), EC 3.6.3.21
   ATP [cytosol] + L-Glutamate [cytosol] + H2O [cytosol] <-> ADP [cytosol] + L-Glutamate [extracellular space] + H+ [cytosol] + Phosphate [cytosol]
   Rhea 29035, 29036; MetaNetX MNXR100297

1043. Orotate-Glutamate Antiport (OROTGLUt)
   L-Glutamate [cytosol] + Orotate [extracellular space] <-> L-Glutamate [extracellular space] + Orotate [cytosol]
   MetaNetX MNXR102228

1044. Orotic acid transport inout via proton symporter (OROATP)
   H+ [extracellular space] + Orotate [extracellular space] <-> H+ [cytosol] + Orotate [cytosol]
   MetaNetX MNXR102227

1045. Postulated transport reaction (r0839)
   Orotate [extracellular space] <-> Orotate [cytosol]
   MetaNetX MNXR102230

1046. Transport of Proline via Pat4 (PROPAT4te)
   L-Proline [extracellular space] <-> L-Proline [cytosol]

1047. L proline reversible transport via proton symport (PROt2r)
   H+ [extracellular space] + L-Proline [extracellular space] <-> H+ [cytosol] + L-Proline [cytosol]
   Rhea 28963, 28964; MetaNetX MNXR103211

1048. Na+/Proline-L symporter (PROt4)
   Sodium [extracellular space] + L-Proline [extracellular space] <-> Sodium [cytosol] + L-Proline [cytosol]
   Rhea 28967, 28968; MetaNetX MNXR103197

1049. PROt4 LPAREN 2 RPAREN r (PROt4_2_r)
   2 Sodium [extracellular space] + L-Proline [extracellular space] <-> 2 Sodium [cytosol] + L-Proline [cytosol]
   MetaNetX MNXR103212

1050. Amino Acid-Polyamine-Organocation (APC) TCDB:2.A.3.8.1 (r1612)
   L-Proline [cytosol] + L-Tryptophan [extracellular space] <-> L-Proline [extracellular space] + L-Tryptophan [cytosol]
   MetaNetX MNXR105565

1051. Amino Acid-Polyamine-Organocation (APC) TCDB:2.A.3.8.1 (r1621)
   L-Phenylalanine [extracellular space] + L-Proline [cytosol] <-> L-Phenylalanine [cytosol] + L-Proline [extracellular space]
   MetaNetX MNXR105571

1052. Amino Acid-Polyamine-Organocation (APC) TCDB:2.A.3.8.1 (r1608)
   L-Phenylalanine [cytosol] + L-Tryptophan [extracellular space] <-> L-Phenylalanine [extracellular space] + L-Tryptophan [cytosol]
   MetaNetX MNXR105561

1053. Y+LAT2 Utilized transport (r1722)
   Sodium [extracellular space] + L-Phenylalanine [cytosol] + L-Serine [extracellular space] <-> Sodium [cytosol] + L-Phenylalanine [extracellular space] + L-Serine [cytosol]
   MetaNetX MNXR105652

1054. Y+LAT2 Utilized transport (r1752)
   Sodium [extracellular space] + L-Phenylalanine [cytosol] + L-Tryptophan [extracellular space] <-> Sodium [cytosol] + L-Phenylalanine [extracellular space] + L-Tryptophan [cytosol]
   MetaNetX MNXR105679

1055. Y+LAT2 Utilized transport (r1765)
   Sodium [extracellular space] + L-Phenylalanine [extracellular space] + L-Serine [cytosol] <-> Sodium [cytosol] + L-Phenylalanine [cytosol] + L-Serine [extracellular space]
   MetaNetX MNXR105692

1056. Y+LAT2 Utilized transport (r1766)
   L-Methionine [cytosol] + Sodium [extracellular space] + L-Phenylalanine [extracellular space] <-> L-Methionine [extracellular space] + Sodium [cytosol] + L-Phenylalanine [cytosol]
   MetaNetX MNXR105693

1057. Y+LAT2 Utilized transport (r1741)
   L-Methionine [extracellular space] + Sodium [extracellular space] + L-Proline [cytosol] <-> L-Methionine [cytosol] + Sodium [cytosol] + L-Proline [extracellular space]
   MetaNetX MNXR105668

1058. Y+LAT2 Utilized transport (r1743)
   L-Methionine [extracellular space] + Sodium [extracellular space] + L-Valine [cytosol] <-> L-Methionine [cytosol] + Sodium [cytosol] + L-Valine [extracellular space]
   MetaNetX MNXR105670

1059. Y+LAT2 Utilized transport (r1744)
   L-Methionine [extracellular space] + Sodium [extracellular space] + L-Threonine [cytosol] <-> L-Methionine [cytosol] + Sodium [cytosol] + L-Threonine [extracellular space]
   MetaNetX MNXR105671

1060. Y+LAT2 Utilized transport (r1751)
   L-Methionine [cytosol] + Sodium [extracellular space] + L-Tryptophan [extracellular space] <-> L-Methionine [extracellular space] + Sodium [cytosol] + L-Tryptophan [cytosol]
   MetaNetX MNXR105678

1061. Y+LAT2 Utilized transport (r1781)
   L-Methionine [cytosol] + Sodium [extracellular space] + L-Tyrosine [extracellular space] <-> L-Methionine [extracellular space] + Sodium [cytosol] + L-Tyrosine [cytosol]
   MetaNetX MNXR105708

1062. Y+LAT2 Utilized transport (r1826)
   L-Methionine [cytosol] + Sodium [extracellular space] + L-Proline [extracellular space] <-> L-Methionine [extracellular space] + Sodium [cytosol] + L-Proline [cytosol]
   MetaNetX MNXR105748

1063. Y+LAT2 Utilized transport (r1856)
   L-Methionine [cytosol] + Sodium [extracellular space] + L-Valine [extracellular space] <-> L-Methionine [extracellular space] + Sodium [cytosol] + L-Valine [cytosol]
   MetaNetX MNXR105773

1064. Y+LAT2 Utilized transport (r1871)
   L-Methionine [cytosol] + Sodium [extracellular space] + L-Threonine [extracellular space] <-> L-Methionine [extracellular space] + Sodium [cytosol] + L-Threonine [cytosol]
   MetaNetX MNXR105785

1065. Amino Acid-Polyamine-Organocation (APC) TCDB:2.A.3.8.15 (r2028)
   L-Methionine [cytosol] + Ornithine [extracellular space] <-> L-Methionine [extracellular space] + Ornithine [cytosol]
   MetaNetX MNXR105938

1066. Y+LAT2 Utilized transport (r1939)
   Sodium [extracellular space] + Ornithine [cytosol] + L-Tryptophan [extracellular space] <-> Sodium [cytosol] + Ornithine [extracellular space] + L-Tryptophan [cytosol]
   MetaNetX MNXR105850

1067. Y+LAT2 Utilized transport (r1944)
   Sodium [extracellular space] + Ornithine [cytosol] + L-Phenylalanine [extracellular space] <-> Sodium [cytosol] + Ornithine [extracellular space] + L-Phenylalanine [cytosol]
   MetaNetX MNXR105855

1068. Y+LAT2 Utilized transport (r1949)
   Sodium [extracellular space] + Ornithine [cytosol] + L-Tyrosine [extracellular space] <-> Sodium [cytosol] + Ornithine [extracellular space] + L-Tyrosine [cytosol]
   MetaNetX MNXR105860

1069. Y+LAT2 Utilized transport (r1964)
   Sodium [extracellular space] + Ornithine [cytosol] + L-Proline [extracellular space] <-> Sodium [cytosol] + Ornithine [extracellular space] + L-Proline [cytosol]
   MetaNetX MNXR105875

1070. Y+LAT2 Utilized transport (r1974)
   Sodium [extracellular space] + Ornithine [cytosol] + L-Valine [extracellular space] <-> Sodium [cytosol] + Ornithine [extracellular space] + L-Valine [cytosol]
   MetaNetX MNXR105885

1071. Y+LAT2 Utilized transport (r1979)
   Sodium [extracellular space] + Ornithine [cytosol] + L-Threonine [extracellular space] <-> Sodium [cytosol] + Ornithine [extracellular space] + L-Threonine [cytosol]
   MetaNetX MNXR105890

1072. Amino Acid-Polyamine-Organocation (APC) TCDB:2.A.3.8.15 (r2027)
   Ornithine [extracellular space] + L-Serine [cytosol] <-> Ornithine [cytosol] + L-Serine [extracellular space]
   MetaNetX MNXR105937

1073. Amino Acid-Polyamine-Organocation (APC) TCDB:2.A.3.8.15 (r2029)
   Ornithine [extracellular space] + L-Tryptophan [cytosol] <-> Ornithine [cytosol] + L-Tryptophan [extracellular space]
   MetaNetX MNXR105939

1074. Amino Acid-Polyamine-Organocation (APC) TCDB:2.A.3.8.15 (r2030)
   Ornithine [extracellular space] + L-Phenylalanine [cytosol] <-> Ornithine [cytosol] + L-Phenylalanine [extracellular space]
   MetaNetX MNXR105940

1075. Amino Acid-Polyamine-Organocation (APC) TCDB:2.A.3.8.15 (r2031)
   Ornithine [extracellular space] + L-Tyrosine [cytosol] <-> Ornithine [cytosol] + L-Tyrosine [extracellular space]
   MetaNetX MNXR105941

1076. Amino Acid-Polyamine-Organocation (APC) TCDB:2.A.3.8.15 (r2034)
   Ornithine [extracellular space] + L-Proline [cytosol] <-> Ornithine [cytosol] + L-Proline [extracellular space]
   MetaNetX MNXR105943

1077. Amino Acid-Polyamine-Organocation (APC) TCDB:2.A.3.8.15 (r2036)
   Ornithine [extracellular space] + L-Valine [cytosol] <-> Ornithine [cytosol] + L-Valine [extracellular space]
   MetaNetX MNXR105945

1078. Amino Acid-Polyamine-Organocation (APC) TCDB:2.A.3.8.15 (r2037)
   Ornithine [extracellular space] + L-Threonine [cytosol] <-> Ornithine [cytosol] + L-Threonine [extracellular space]
   MetaNetX MNXR105946

1079. L-threonine  via sodium symport (THRt4)
   Sodium [extracellular space] + L-Threonine [extracellular space] <-> Sodium [cytosol] + L-Threonine [cytosol]
   MetaNetX MNXR104842

1080. Amino Acid-Polyamine-Organocation (APC) TCDB:2.A.3.8.1 (r1594)
   L-Serine [extracellular space] + L-Threonine [cytosol] <-> L-Serine [cytosol] + L-Threonine [extracellular space]
   MetaNetX MNXR105548

1081. Amino Acid-Polyamine-Organocation (APC) TCDB:2.A.3.8.1 (r1593)
   L-Serine [extracellular space] + L-Valine [cytosol] <-> L-Serine [cytosol] + L-Valine [extracellular space]
   MetaNetX MNXR105547

1082. Y+LAT2 Utilized transport (r1721)
   Sodium [extracellular space] + L-Serine [extracellular space] + L-Tryptophan [cytosol] <-> Sodium [cytosol] + L-Serine [cytosol] + L-Tryptophan [extracellular space]
   MetaNetX MNXR105651

1083. Y+LAT2 Utilized transport (r1723)
   Sodium [extracellular space] + L-Serine [extracellular space] + L-Tyrosine [cytosol] <-> Sodium [cytosol] + L-Serine [cytosol] + L-Tyrosine [extracellular space]
   MetaNetX MNXR105653

1084. Y+LAT2 Utilized transport (r1726)
   Sodium [extracellular space] + L-Proline [cytosol] + L-Serine [extracellular space] <-> Sodium [cytosol] + L-Proline [extracellular space] + L-Serine [cytosol]
   MetaNetX MNXR105655

1085. Amino Acid-Polyamine-Organocation (APC) TCDB:2.A.3.8.1 (r1629)
   L-Proline [cytosol] + L-Tyrosine [extracellular space] <-> L-Proline [extracellular space] + L-Tyrosine [cytosol]
   MetaNetX MNXR105575

1086. Amino Acid-Polyamine-Organocation (APC) TCDB:2.A.3.8.1 (r1649)
   L-Proline [extracellular space] + L-Valine [cytosol] <-> L-Proline [cytosol] + L-Valine [extracellular space]
   MetaNetX MNXR105593

1087. Amino Acid-Polyamine-Organocation (APC) TCDB:2.A.3.8.1 (r1650)
   L-Proline [extracellular space] + L-Threonine [cytosol] <-> L-Proline [cytosol] + L-Threonine [extracellular space]
   MetaNetX MNXR105594

1088. Y+LAT2 Utilized transport (r1756)
   Sodium [extracellular space] + L-Proline [cytosol] + L-Tryptophan [extracellular space] <-> Sodium [cytosol] + L-Proline [extracellular space] + L-Tryptophan [cytosol]
   MetaNetX MNXR105683

1089. Y+LAT2 Utilized transport (r1771)
   Sodium [extracellular space] + L-Phenylalanine [extracellular space] + L-Proline [cytosol] <-> Sodium [cytosol] + L-Phenylalanine [cytosol] + L-Proline [extracellular space]
   MetaNetX MNXR105698

1090. Y+LAT2 Utilized transport (r1767)
   Sodium [extracellular space] + L-Phenylalanine [extracellular space] + L-Tryptophan [cytosol] <-> Sodium [cytosol] + L-Phenylalanine [cytosol] + L-Tryptophan [extracellular space]
   MetaNetX MNXR105694

1091. Y+LAT2 Utilized transport (r1768)
   Sodium [extracellular space] + L-Phenylalanine [extracellular space] + L-Tyrosine [cytosol] <-> Sodium [cytosol] + L-Phenylalanine [cytosol] + L-Tyrosine [extracellular space]
   MetaNetX MNXR105695

1092. Y+LAT2 Utilized transport (r1773)
   Sodium [extracellular space] + L-Phenylalanine [extracellular space] + L-Valine [cytosol] <-> Sodium [cytosol] + L-Phenylalanine [cytosol] + L-Valine [extracellular space]
   MetaNetX MNXR105700

1093. Y+LAT2 Utilized transport (r1774)
   Sodium [extracellular space] + L-Phenylalanine [extracellular space] + L-Threonine [cytosol] <-> Sodium [cytosol] + L-Phenylalanine [cytosol] + L-Threonine [extracellular space]
   MetaNetX MNXR105701

1094. Y+LAT2 Utilized transport (r1783)
   Sodium [extracellular space] + L-Phenylalanine [cytosol] + L-Tyrosine [extracellular space] <-> Sodium [cytosol] + L-Phenylalanine [extracellular space] + L-Tyrosine [cytosol]
   MetaNetX MNXR105710

1095. Y+LAT2 Utilized transport (r1828)
   Sodium [extracellular space] + L-Phenylalanine [cytosol] + L-Proline [extracellular space] <-> Sodium [cytosol] + L-Phenylalanine [extracellular space] + L-Proline [cytosol]
   MetaNetX MNXR105750

1096. Y+LAT2 Utilized transport (r1858)
   Sodium [extracellular space] + L-Phenylalanine [cytosol] + L-Valine [extracellular space] <-> Sodium [cytosol] + L-Phenylalanine [extracellular space] + L-Valine [cytosol]
   MetaNetX MNXR105775

1097. Y+LAT2 Utilized transport (r1873)
   Sodium [extracellular space] + L-Phenylalanine [cytosol] + L-Threonine [extracellular space] <-> Sodium [cytosol] + L-Phenylalanine [extracellular space] + L-Threonine [cytosol]
   MetaNetX MNXR105787

1098. Amino Acid-Polyamine-Organocation (APC) TCDB:2.A.3.8.1 (r1615)
   L-Threonine [cytosol] + L-Tryptophan [extracellular space] <-> L-Threonine [extracellular space] + L-Tryptophan [cytosol]
   MetaNetX MNXR105568

1099. Amino Acid-Polyamine-Organocation (APC) TCDB:2.A.3.8.1 (r1632)
   L-Threonine [cytosol] + L-Tyrosine [extracellular space] <-> L-Threonine [extracellular space] + L-Tyrosine [cytosol]
   MetaNetX MNXR105578

1100. Amino Acid-Polyamine-Organocation (APC) TCDB:2.A.3.8.1 (r1657)
   L-Threonine [cytosol] + L-Valine [extracellular space] <-> L-Threonine [extracellular space] + L-Valine [cytosol]
   MetaNetX MNXR105601

1101. Y+LAT2 Utilized transport (r1759)
   Sodium [extracellular space] + L-Threonine [cytosol] + L-Tryptophan [extracellular space] <-> Sodium [cytosol] + L-Threonine [extracellular space] + L-Tryptophan [cytosol]
   MetaNetX MNXR105686

1102. Y+LAT2 Utilized transport (r1789)
   Sodium [extracellular space] + L-Threonine [cytosol] + L-Tyrosine [extracellular space] <-> Sodium [cytosol] + L-Threonine [extracellular space] + L-Tyrosine [cytosol]
   MetaNetX MNXR105716

1103. Y+LAT2 Utilized transport (r1834)
   Sodium [extracellular space] + L-Proline [extracellular space] + L-Threonine [cytosol] <-> Sodium [cytosol] + L-Proline [cytosol] + L-Threonine [extracellular space]
   MetaNetX MNXR105756

1104. Y+LAT2 Utilized transport (r1786)
   Sodium [extracellular space] + L-Proline [cytosol] + L-Tyrosine [extracellular space] <-> Sodium [cytosol] + L-Proline [extracellular space] + L-Tyrosine [cytosol]
   MetaNetX MNXR105713

1105. Y+LAT2 Utilized transport (r1825)
   Sodium [extracellular space] + L-Proline [extracellular space] + L-Serine [cytosol] <-> Sodium [cytosol] + L-Proline [cytosol] + L-Serine [extracellular space]
   MetaNetX MNXR105747

1106. Y+LAT2 Utilized transport (r1827)
   Sodium [extracellular space] + L-Proline [extracellular space] + L-Tryptophan [cytosol] <-> Sodium [cytosol] + L-Proline [cytosol] + L-Tryptophan [extracellular space]
   MetaNetX MNXR105749